sulfur assimilation in Arabidopsis thaliana
Subsystem of Result_Arabidopsis_CoreModel (ankueken/SCC), a genome-scale metabolic model of Arabidopsis thaliana. It holds 4 reactions and 11 genes.

1. ATP sulfurylase, EC 2.7.7.4
   ATP + Sulfate -> Diphosphate, Pyrophosphate + Adenosine 5-phosphosulfate  (chloroplast)
   Genes: 4*(APS1 or APS2 or APS3 or APS4)

2. APS reductase, EC 1.8.4.9
   Adenosine 5-phosphosulfate + 2 Glutathione -> H+, proton + Adenosine 5-phosphate + Sulfite + Glutathione disulfide  (chloroplast)
   Genes: APR1 or APR2 or APR3

3. GSSG reductase, EC 1.8.1.7
   H+, proton + NADPH + Glutathione disulfide -> NADP+ + 2 Glutathione  (chloroplast)
   Genes: 2*(GR)

4. SO3 reductase, EC 1.8.7.1
   7 H+, proton + 3 Reduced ferredoxin + Sulfite -> 3 H2O, water + 3 Oxidized ferredoxin + Hydrogen sulfide  (chloroplast)
   Genes: SIR

Genes: 4*, APS1, APS2, APS3, APS4, APR1, APR2, APR3, 2*, GR, SIR